One subsystem of S. aureus iSB619 (desmondlun/MOST), a genome-scale metabolic model of Staphylococcus aureus subsp. aureus N315: 7 reactions and 4 genes.

1. _5-amino-6-(5-phosphoribosylamino)uracil reductase, EC 1.1.1.193
   5-Amino-6-(5'-phosphoribosylamino)uracil + H+ + NADPH => 5-Amino-6-(5'-phosphoribitylamino)uracil + NADP+  (model)
   Genes: (SA1588) and (SA1586)

2. pyrimidine phosphatase, EC 3.1.3.-, 3.1.3.104
   5-Amino-6-(5'-phosphoribitylamino)uracil + H2O => 4-(1-D-Ribitylamino)-5-aminouracil + Phosphate  (model)
   Genes: (SA1588) and (SA1586)

3. riboflavin synthase, EC 2.5.1.9
   4-(1-D-Ribitylamino)-5-aminouracil + 3,4-dihydroxy-2-butanone 4-phosphate => 6,7-Dimethyl-8-(1-D-ribityl)lumazine + 2 H2O + Phosphate  (model)
   Genes: SA1588

4. riboflavin synthase, EC 2.5.1.9
   2 6,7-Dimethyl-8-(1-D-ribityl)lumazine => 4-(1-D-Ribitylamino)-5-aminouracil + Riboflavin  (model)
   Genes: SA1586

5. riboflavin kinase, EC 2.7.1.26
   ATP + Riboflavin => ADP + FMN + H+  (model)
   Genes: SA1115

6. FMN adenylyltransferase, EC 2.7.7.2
   ATP + FMN + H+ => FAD + Diphosphate  (model)
   Genes: SA1115

7. GTP cyclohydrolase II, EC 3.5.4.25
   GTP + 3 H2O => 2,5-Diamino-6-hydroxy-4-(5'-phosphoribosylamino)-pyrimidine + Formate + 2 H+ + Diphosphate  (model)
   Genes: SA1587

Subsystem: Riboflavin Metabolism